One subsystem of output_pathwaytools_UTI89 (PaulineGHG/aucomana), a genome-scale metabolic model of an organism or community that the file does not name: 6 reactions and 9 genes.

reaction | equation | compartment | EC | gene rule | PMID
enolase | 2-phospho-D-glycerate <=> H2O + phosphoenolpyruvate | cytosol | - | UTI89_C3148 | -
pyruvate kinase II | H+ + phosphoenolpyruvate + ADP => pyruvate + ATP | cytosol | - | (UTI89_C2058) or (UTI89_C1868) | -
glyceraldehyde-3-phosphate dehydrogenase A | D-glyceraldehyde 3-phosphate + phosphate + NAD+ <=> H+ + 3-phospho-D-glyceroyl phosphate + NADH | cytosol | - | (UTI89_C1975) or (UTI89_C1638) | -
phosphoglycerate kinase | 3-phospho-D-glycerate + ATP <=> 3-phospho-D-glyceroyl phosphate + ADP | cytosol | - | UTI89_C3309 | -
glucose-6-phosphate dehydrogenase | D-glucopyranose 6-phosphate + NADP+ => 6-phospho D-glucono-1,5-lactone + NADPH + H+ | cytosol | - | UTI89_C2055 | -
phosphoglycerate mutase 1 | 2-phospho-D-glycerate <=> 3-phospho-D-glycerate | cytosol | - | (UTI89_C0752) or (UTI89_C5168) | -

Subsystem: Entner-Doudoroff pathway I